Pentose phosphate pathway - Methanosarcina sp. Kolksee
KEGG pathway mek00030
Organism: Methanosarcina sp. Kolksee (Prokaryotes > Archaea > Methanobacteriota > Methanosarcina)
Projected from a reference pathway through KEGG orthologs, so not all of it need apply to this organism.
Class: Metabolism > Carbohydrate metabolism

Pentose phosphate pathway, archaea, fructose-6P => ribose-5P (module M00580, complete in this genome):
Step 1: D-Fructose 6-phosphate <=> D-arabino-Hex-3-ulose 6-phosphate. D-arabino-Hex-3-ulose 6-phosphate <=> D-Fructose 6-phosphate (R05339, EC 5.3.1.27). Catalysed by 6-phospho-3-hexuloisomerase: MSKOL_1847; 3-hexulose-6-phosphate synthase / 6-phospho-3-hexuloisomerase: MSKOL_0099.
Step 2: D-arabino-Hex-3-ulose 6-phosphate <=> D-Ribulose 5-phosphate. D-Ribulose 5-phosphate + Formaldehyde <=> D-arabino-Hex-3-ulose 6-phosphate (R05338, EC 4.1.2.43). Catalysed by bifunctional enzyme Fae/Hps: MSKOL_0070; 3-hexulose-6-phosphate synthase / 6-phospho-3-hexuloisomerase: MSKOL_0099.
Step 3: D-Ribulose 5-phosphate <=> D-Ribose 5-phosphate. D-Ribose 5-phosphate <=> D-Ribulose 5-phosphate (R01056, EC 5.3.1.6). Catalysed by ribose 5-phosphate isomerase A: MSKOL_2103.

Further reactions:
- D-Fructose 6-phosphate <=> alpha-D-Glucose 6-phosphate. alpha-D-Glucose 6-phosphate <=> D-Fructose 6-phosphate (R13199, EC 5.3.1.9). Catalysed by glucose-6-phosphate isomerase, archaeal: MSKOL_0420.
- alpha-D-Glucose 6-phosphate <=> beta-D-Glucose 6-phosphate (R02739, EC 5.3.1.9). Catalysed by glucose-6-phosphate isomerase, archaeal: MSKOL_0420.
- D-Fructose 1,6-bisphosphate <=> D-Glyceraldehyde 3-phosphate. D-Fructose 1,6-bisphosphate <=> Glycerone phosphate + D-Glyceraldehyde 3-phosphate (R01068, EC 4.1.2.13). Catalysed by fructose-bisphosphate aldolase / 6-deoxy-5-ketofructose 1-phosphate synthase: MSKOL_0932; fructose-bisphosphate aldolase / 2-amino-3,7-dideoxy-D-threo-hept-6-ulosonate synthase: MSKOL_0292, MSKOL_3399.
- D-Ribose 5-phosphate <=> 5-Phospho-alpha-D-ribose 1-diphosphate. ATP + D-Ribose 5-phosphate <=> AMP + 5-Phospho-alpha-D-ribose 1-diphosphate (R01049, EC 2.7.6.1). Catalysed by ribose-phosphate pyrophosphokinase: MSKOL_3004.
- D-Glyceraldehyde => D-Glycerate. D-Glyceraldehyde + H2O + Oxidized ferredoxin <=> D-Glycerate + H+ + Reduced ferredoxin (R08571, EC 1.2.7.5). Catalysed by aldehyde:ferredoxin oxidoreductase: MSKOL_2133, MSKOL_3228.
- D-Fructose 1,6-bisphosphate => D-Fructose 6-phosphate. D-Fructose 1,6-bisphosphate + H2O <=> D-Fructose 6-phosphate + Orthophosphate (R00762, EC 3.1.3.11). Catalysed by fructose-1,6-bisphosphatase II: MSKOL_2612.
- D-Fructose 6-phosphate => D-Fructose 1,6-bisphosphate. ADP + D-Fructose 6-phosphate <=> AMP + D-Fructose 1,6-bisphosphate (R05805, EC 2.7.1.146). Catalysed by ADP-dependent phosphofructokinase/glucokinase: MSKOL_2555, MSKOL_2556.
- alpha-D-Glucose 6-phosphate <=> beta-D-Fructose 6-phosphate (R02740, EC 5.3.1.9). Catalysed by glucose-6-phosphate isomerase, archaeal: MSKOL_0420.
- alpha-D-Ribose 1-phosphate <=> D-Ribose 5-phosphate (R01057, EC 5.4.2.2). Catalysed by phosphomannomutase / phosphoglucomutase: MSKOL_0304.
- D-Ribose 1,5-bisphosphate <=> D-Ribulose 1,5-bisphosphate (R10555, EC 5.3.1.29). Catalysed by ribose 1,5-bisphosphate isomerase: MSKOL_3049.

Modules complete in this genome:
- PRPP biosynthesis, ribose-5P => PRPP (M00005)
- Pentose phosphate pathway, archaea, fructose-6P => ribose-5P (M00580)
- Pentose bisphosphate pathway (nucleoside degradation), archaea, nucleoside/NMP => 3-PGA/glycerone phosphate (M00968)
